One subsystem of AGORA2 Escherichia coli DEC3F, a genome-scale metabolic model of Escherichia coli DEC3F, version 2.01: 4 reactions and 10 genes.

reaction | equation | compartment | EC | gene rule | PMID
Retinol Dehydrogenase (All-Trans) | NAD+ + All-trans-Retinol ⇌ H+ + NADH + All-trans-Retinal | cytosol | 1.1.1.1, 1.1.1.105 | BC72_RS03230 or WP_001476184.1 or BC72_RS14745 or BC72_RS16000 or BC72_RS21420 or BC72_RS23435 | -
Retinol Isomerase (11-Cis) | All-trans-Retinol ⇌ 11-cis-retinol | cytosol | 5.2.1.7 | WP_001216325.1 | -
Long-Chain-Alcohol O-Fatty-Acyltransferase | Palmitoyl-CoA (n-C16:0CoA) + 11-cis-retinol ⇌ 11-Cis-Retinyl-Palmitate + CoA | cytosol | 2.3.1.75, 2.3.1.76, 2.3.1.135 | BC72_RS09165 or WP_000086716.1 or WP_000582946.1 | -
Acyl-CoA:retinol O-acyltransferase | Acyl coenzyme A + All-trans-Retinol ⇌ Retinyl Ester + CoA + H+ | cytosol | - | BC72_RS09165 or WP_000086716.1 or WP_000582946.1 | -

Genes: BC72_RS09165, WP_000086716.1, WP_000582946.1, BC72_RS03230, WP_001476184.1, BC72_RS14745, BC72_RS16000, BC72_RS21420, BC72_RS23435, WP_001216325.1

Subsystem: Vitamin A metabolism